# Carbon fixation pathways in prokaryotes - Methylobacterium sp. DM1
KEGG pathway metd00720
Organism: Methylobacterium sp. DM1 (Prokaryotes > Bacteria > Alphaproteobacteria > Methylobacterium)
Genes are placed on KEGG's reference pathway by orthology. The organism may not use every step.
Only part of this genome's gene assignments is listed here.
Class: Metabolism > Energy metabolism

Carbon fixation is an important pathway for autotrophs living in various environments. Plants and cyanobacteria fix CO2 as organic compounds using solar energy mainly by the reductive pentose phosphate cycle (also called Calvin cycle, Calvin-Benson cycle, or Calvin-Benson-Bassham cycle). There are, at least, five additional carbon fixation pathways known to exist in autotrophic bacteria and archaea, which differ in reducing compounds, energy source, and oxygen sensitivity of enzymes. (i) The reductive citric acid cycle (Arnon-Buchanan cycle) is found in microaerophiles and anaerobes, such as green sulfur bacteria. In one complete turn of this cycle, four molecules of CO2 are fixed by the enzymes that are sensitive to oxygen, resulting in the production of one molecule of oxaloacetate, which is itself an intermediate of the cycle. (ii) The reductive acetyl-CoA pathway (Wood-Ljungdahl pathway) is found in strictly anaerobic bacteria and archaea (Proteobacteria, Planctomycetes, Spirochaetes, and Euryarchaeota), some of which are methane-forming. A bifunctional enzyme, carbon monoxide dehydrogenase/acetyl-CoA synthase, catalyzes the reactions from CO2 to CO and from CO2 to a methyl group, and then to generate acetyl-CoA. (iii) The 3-hydroxypropionate bicycle is found in some green non-sulphur bacteria of the family Chloroflexaceae. In one complete turn of this bicycle, three molecules of bicarbonate are converted into one molecule of pyruvate. In addition, this bicycle provides the secondary benefit of useful intermediates for biosynthesis: acetyl-CoA, glyoxylate, and succinyl-CoA. (iv) The hydroxypropionate-hydroxybutyrate cycle is found in aerobic Crenarchaeota, Acidianus, Metallosphaera, and Sulfolobales. Some of the intermediates and the carboxylation reactions are the same as in the 3-hydroxypropionate bicycle. One complete turn of this cycle generates two molecules of acetyl-CoA, one of which is reutilized in the the cycle and the other is removed for cell material biosynthesis. (v) The dicarboxylate-hydroxybutyrate cycle was named after its intermediates: succinate (a kind of dicarboxylate) and hydroxybutyrate. This cycle has been found only in Ignicoccus hospitals, a strictly anaerobic hyperthermophilic archaea. Recent genome study suggests that this cycle may exist in Desulfurococcales (to which Ignicoccus belongs) and Thermoproteales (a taxon close to the origin of archaea). The first half of the cycle, from acetyl-CoA to succinate-CoA, corresponds to the reductive citric acid cycle and the latter half of the cycle, from succinate-CoA to two molecules of acetyl-CoA, corresponds to the hydroxypropionate-hydroxybutyrate cycle.

Reductive citrate cycle (Arnon-Buchanan cycle) (module M00173, partly present)
1. Acetyl-CoA => Pyruvate. Reaction R01196 or R10866.
2. Pyruvate => Phosphoenolpyruvate. ATP + Pyruvate + Orthophosphate <=> AMP + Phosphoenolpyruvate + Diphosphate (R00206, EC 2.7.9.1). Catalysed by pyruvate, orthophosphate dikinase: C0214_16090.
3. Phosphoenolpyruvate => Oxaloacetate. Orthophosphate + Oxaloacetate <=> H2O + Phosphoenolpyruvate + CO2 (R00345, EC 4.1.1.31). Catalysed by phosphoenolpyruvate carboxylase: C0214_10375, C0214_24940.
4. Oxaloacetate => (S)-Malate. (S)-Malate + NAD+ <=> Oxaloacetate + NADH + H+ (R00342, EC 1.1.1.37). Catalysed by malate dehydrogenase: mdh (C0214_09615).
5. (S)-Malate <=> Fumarate. (S)-Malate <=> Fumarate + H2O (R01082, EC 4.2.1.2). Catalysed by fumarate hydratase, class II: fumC (C0214_14975).
6. Fumarate <=> Succinate. Quinone + Succinate <=> Hydroquinone + Fumarate (R02164, EC 1.3.5.1). Catalysed by succinate dehydrogenase flavoprotein subunit: C0214_20465; succinate dehydrogenase iron-sulfur subunit: C0214_20475; succinate dehydrogenase cytochrome b subunit: sdhC (C0214_20455); succinate dehydrogenase membrane anchor subunit: sdhD (C0214_20460).
7. Succinate => Succinyl-CoA. ATP + Succinate + CoA <=> ADP + Orthophosphate + Succinyl-CoA (R00405, EC 6.2.1.5). Catalysed by succinyl-CoA synthetase alpha subunit: C0214_07120, C0214_09605; succinyl-CoA synthetase beta subunit: C0214_07125, C0214_09610.
8. Succinyl-CoA => 2-Oxoglutarate. Reaction R01197.
9. 2-Oxoglutarate => Isocitrate. Isocitrate + NADP+ <=> 2-Oxoglutarate + CO2 + NADPH + H+ (R00267, EC 1.1.1.42). Catalysed by isocitrate dehydrogenase: C0214_17440.
10. Isocitrate => cis-Aconitate. Isocitrate <=> cis-Aconitate + H2O (R01900, EC 4.2.1.3). Catalysed by aconitate hydratase: acnA (C0214_14830).
11. cis-Aconitate => Citrate. Citrate <=> cis-Aconitate + H2O (R01325, EC 4.2.1.3). Catalysed by aconitate hydratase: acnA.
12. Citrate => (3S)-Citryl-CoA. Reaction R01322.
13. (3S)-Citryl-CoA => Oxaloacetate + Acetyl-CoA. Reaction R00354.

Further reactions
* Acetyl-CoA => Malonyl-CoA. ATP + Acetyl-CoA + HCO3- <=> ADP + Orthophosphate + Malonyl-CoA (R00742, EC 6.4.1.2). Catalysed by acetyl-CoA carboxylase, biotin carboxylase subunit: accC (C0214_04760); acetyl-CoA carboxylase carboxyl transferase subunit alpha: C0214_25925; acetyl-CoA carboxylase carboxyl transferase subunit beta: C0214_24505; acetyl-CoA carboxylase biotin carboxyl carrier protein: accB (C0214_04755).
* (S)-Methylmalonyl-CoA => (R)-Methylmalonyl-CoA. (R)-Methylmalonyl-CoA <=> (S)-Methylmalonyl-CoA (R02765, EC 5.1.99.1). Catalysed by methylmalonyl-CoA/ethylmalonyl-CoA epimerase: mce (C0214_04620).
* (R)-Methylmalonyl-CoA <=> Succinyl-CoA (R00833, EC 5.4.99.2). Catalysed by methylmalonyl-CoA mutase: C0214_13380, C0214_26240.
* L-Malyl-CoA <=> Acetyl-CoA + Glyoxylate (R00473, EC 4.1.3.24). Catalysed by malyl-CoA/(S)-citramalyl-CoA lyase: C0214_10380, C0214_21595.
* Propanoyl-CoA => L-erythro-3-Methylmalyl-CoA. Propanoyl-CoA + Glyoxylate <=> L-erythro-3-Methylmalyl-CoA (R00934, EC 4.1.3.24). Catalysed by malyl-CoA/(S)-citramalyl-CoA lyase: C0214_10380, C0214_21595.
* L-erythro-3-Methylmalyl-CoA => 2-Methylfumaryl-CoA. L-erythro-3-Methylmalyl-CoA <=> 2-Methylfumaryl-CoA + H2O (R05076, EC 4.2.1.148). Catalysed by 2-methylfumaryl-CoA hydratase: C0214_21035.
* (3S)-Citramalyl-CoA <=> Acetyl-CoA + Pyruvate (R00237, EC 4.1.3.25). Catalysed by malyl-CoA/(S)-citramalyl-CoA lyase: C0214_10380, C0214_21595.
* Acetoacetyl-CoA => Acetyl-CoA. 2 Acetyl-CoA <=> CoA + Acetoacetyl-CoA (R00238, EC 2.3.1.9). Catalysed by acetyl-CoA C-acetyltransferase: C0214_17950, C0214_18985.
* Formate + Tetrahydrofolate => 10-Formyltetrahydrofolate. Tetrahydrofolate + Formate + ATP <=> ADP + Orthophosphate + 10-Formyltetrahydrofolate (R00943, EC 6.3.4.3). Catalysed by formate--tetrahydrofolate ligase: C0214_01800.
* 10-Formyltetrahydrofolate => 5,10-Methenyltetrahydrofolate. 5,10-Methenyltetrahydrofolate + H2O <=> 10-Formyltetrahydrofolate + H+ (R01655, EC 3.5.4.9). Catalysed by methenyltetrahydrofolate cyclohydrolase: C0214_10360.
* 5,10-Methylenetetrahydrofolate => 5-Methyltetrahydrofolate. 5-Methyltetrahydrofolate + NAD+ <=> 5,10-Methylenetetrahydrofolate + NADH + H+ (R07168, EC 1.5.1.54). Catalysed by methylenetetrahydrofolate reductase (NADH): metF (C0214_09840).
* Acetyl phosphate <=> Acetate. ATP + Acetate <=> ADP + Acetyl phosphate (R00315, EC 2.7.2.1). Catalysed by acetate kinase: C0214_02030, C0214_07180.
* Acetate => Acetyl-CoA. ATP + Acetate + CoA <=> AMP + Diphosphate + Acetyl-CoA (R00235, EC 6.2.1.1). Catalysed by acetyl-CoA synthetase: acs (C0214_14465), C0214_24440.
